Metabolic pathways - Sporomusa termitida (part 5 of 7)
KEGG pathway sted01100
Organism: Sporomusa termitida (Prokaryotes > Bacteria > other Bacillota > Sporomusa)
Projected from a reference pathway through KEGG orthologs, so not all of it need apply to this organism.

Further reactions
* Acetaldehyde <=> Acetyl-CoA. Acetaldehyde + CoA + NAD+ <=> Acetyl-CoA + NADH + H+ (R00228, EC 1.2.1.10). Catalysed by acetaldehyde dehydrogenase (acetylating): adhE_1 (SPTER_38740), adhE_2 (SPTER_38900); acetaldehyde/propanal dehydrogenase: bphJ_1 (SPTER_02990), bphJ_2 (SPTER_36970).
* 2-Hydroxy-5-methyl-cis,cis-muconate <=> 2-Oxo-5-methyl-cis-muconate (R05389, EC 5.3.2.6). Catalysed by 4-oxalocrotonate tautomerase: SPTER_06180, ywhB.
* 4-Hydroxy-2-oxohexanoic acid <=> Pyruvate + Propanal. Propanal + Pyruvate <=> 4-Hydroxy-2-oxohexanoic acid (R05298, EC 4.1.3.43). Catalysed by 4-hydroxy-2-oxovalerate/4-hydroxy-2-oxohexanoate aldolase: SPTER_03000, bphI.
* Propanal <=> Propanoyl-CoA. Propanal + NAD+ + CoA <=> Propanoyl-CoA + NADH + H+ (R09097, EC 1.2.1.87). Catalysed by acetaldehyde/propanal dehydrogenase: bphJ_1, bphJ_2.
* 2-Oxoglutarate + Acetyl-CoA <=> (R)-2-Hydroxybutane-1,2,4-tricarboxylate. Acetyl-CoA + H2O + 2-Oxoglutarate <=> (R)-2-Hydroxybutane-1,2,4-tricarboxylate + CoA (R00271, EC 2.3.3.14). Catalysed by homocitrate synthase NifV: leuA_1 (SPTER_11640), leuA_2 (SPTER_11650), leuA_3 (SPTER_42560), leuA_4 (SPTER_42570).
* (R)-3-Hydroxybutanoyl-CoA <=> Crotonoyl-CoA. (R)-3-Hydroxybutanoyl-CoA <=> Crotonoyl-CoA + H2O (R03027, EC 4.2.1.55). Catalysed by 3-hydroxybutyryl-CoA dehydratase: phaJ_1 (SPTER_29440), phaJ_2 (SPTER_47280).
* (2S)-Ethylmalonyl-CoA <=> (2R)-Ethylmalonyl-CoA (R09979, EC 5.1.99.1). Catalysed by methylmalonyl-CoA/ethylmalonyl-CoA epimerase: SPTER_14150.
* 2-Oxoglutarate <=> L-Glutamate. L-Glutamate + NADP+ + H2O <=> 2-Oxoglutarate + Ammonia + NADPH + H+ (R00248, EC 1.4.1.13). Catalysed by glutamate synthase (NADPH) large chain: SPTER_45400; glutamate synthase (NADPH) small chain: gltD (SPTER_47880).
* L-Glutamate <=> L-threo-3-Methylaspartate. L-threo-3-Methylaspartate <=> L-Glutamate (R00262, EC 5.4.99.1). Catalysed by methylaspartate mutase sigma subunit: glmS_2 (SPTER_10660); methylaspartate mutase epsilon subunit: glmE (SPTER_10680).
* L-threo-3-Methylaspartate <=> Mesaconate. L-threo-3-Methylaspartate <=> Mesaconate + Ammonia (R03696, EC 4.3.1.2). Catalysed by methylaspartate ammonia-lyase: SPTER_10690.
* D-Erythrose 4-phosphate + Glycerone phosphate <=> Sedoheptulose 1,7-bisphosphate. Sedoheptulose 1,7-bisphosphate <=> Glycerone phosphate + D-Erythrose 4-phosphate (R01829, EC 4.1.2.13). Catalysed by fructose-bisphosphate aldolase, class II: fbaA, fba, gatY.
* 5'-Methylthioadenosine <=> S-Methyl-5-thio-D-ribose 1-phosphate. 5'-Methylthioadenosine + Orthophosphate <=> Adenine + S-Methyl-5-thio-D-ribose 1-phosphate (R01402, EC 2.4.2.28). Catalysed by purine-nucleoside/S-methyl-5'-thioadenosine phosphorylase / adenosine deaminase: SPTER_20440.
* S-Methyl-5-thio-D-ribose 1-phosphate <=> S-Methyl-5-thio-D-ribulose 1-phosphate (R04420, EC 5.3.1.23). Catalysed by methylthioribose-1-phosphate isomerase: mtnA (SPTER_19660).
* trans-Anhydromevalonate 5-phosphate <=> Isopentenyl phosphate. trans-Anhydromevalonate 5-phosphate <=> Isopentenyl phosphate + CO2 (R12895, EC 4.1.1.126). Catalysed by flavin prenyltransferase: bsdB_1 (SPTER_09810), ecdB (SPTER_28270), bsdB_2 (SPTER_31780), bsdB_3 (SPTER_35690).
* CTP + D-Ribitol 5-phosphate <=> CDP-ribitol. CTP + D-Ribitol 5-phosphate <=> Diphosphate + CDP-ribitol (R02921, EC 2.7.7.40). Catalysed by D-ribitol-5-phosphate cytidylyltransferase: ispD (SPTER_33770).
* 5-Aminopentanoate <=> 5-Oxopentanoate. 5-Aminopentanoate + 2-Oxoglutarate <=> 5-Oxopentanoate + L-Glutamate (R02274, EC 2.6.1.48). Catalysed by 4-aminobutyrate aminotransferase / (S)-3-amino-2-methylpropionate transaminase / 5-aminovalerate transaminase: davT (SPTER_01270).
* L-Lysine <=> D-Lysine (R00460, EC 5.1.1.10). Catalysed by amino-acid racemase: ygeA_1 (SPTER_41710).
* L-2-Aminoadipate <=> 2-Oxoadipate. L-2-Aminoadipate + 2-Oxoglutarate <=> 2-Oxoadipate + L-Glutamate (R01939, EC 2.6.1.39). Catalysed by 2-aminoadipate transaminase: lysN (SPTER_44000).
* Glycine <=> L-Serine. 5,10-Methylenetetrahydrofolate + Glycine + H2O <=> Tetrahydrofolate + L-Serine (R00945, EC 2.1.2.1). Catalysed by glycine hydroxymethyltransferase: glyA_1 (SPTER_31280), glyA_2 (SPTER_35440).
* Hydroxypyruvate <=> D-Glycerate. D-Glycerate + NAD+ <=> Hydroxypyruvate + NADH + H+ (R01388, EC 1.1.1.26). Catalysed by glyoxylate reductase: ghrB_2 (SPTER_23760).
* D-Glycerate <=> 2-Phospho-D-glycerate. D-Glycerate + ATP <=> 2-Phospho-D-glycerate + ADP (R08572, EC 2.7.1.165). Catalysed by glycerate 2-kinase: glxK (SPTER_12610).
* alpha-D-Glucose 6-phosphate <=> beta-D-Glucose 6-phosphate (R02739, EC 5.3.1.9). Catalysed by glucose-6-phosphate isomerase: pgi.
* 2-Phosphoglycolate <=> Glycolate. 2-Phosphoglycolate + H2O <=> Glycolate + Orthophosphate (R01334, EC 3.1.3.18). Catalysed by phosphoglycolate phosphatase: SPTER_37510.
* Glycolate + Oxygen <=> Glyoxylate + Hydrogen peroxide (R00475, EC 1.1.3.15). Catalysed by glycolate dehydrogenase FAD-linked subunit: SPTER_03110, SPTER_04220, SPTER_04240, SPTER_14810, SPTER_30060, SPTER_38530; glycolate dehydrogenase iron-sulfur subunit: lutA_1 (SPTER_03120), lutA_3 (SPTER_04230), lutA_4 (SPTER_14800), lutA_6 (SPTER_38520).
* Glyoxylate + L-Glutamate <=> 2-Oxoglutarate + Glycine. Glycine + 2-Oxoglutarate <=> Glyoxylate + L-Glutamate (R00372, EC 2.6.1.44, 2.6.1.-). Catalysed by alanine-glyoxylate transaminase / (R)-3-amino-2-methylpropionate-pyruvate transaminase: argD_2 (SPTER_24020); 2-aminoadipate transaminase: lysN.
* Glyoxylate <=> Glycine. L-Alanine + Glyoxylate <=> Pyruvate + Glycine (R00369, EC 2.6.1.44, 2.6.1.-). Catalysed by alanine-glyoxylate transaminase / (R)-3-amino-2-methylpropionate-pyruvate transaminase: argD_2; 2-aminoadipate transaminase: lysN.
* Uridine <=> alpha-D-Ribose 1-phosphate. Uridine + Orthophosphate <=> Uracil + alpha-D-Ribose 1-phosphate (R01876, EC 2.4.2.2). Catalysed by pyrimidine-nucleoside phosphorylase: pdp (SPTER_21150); purine/pyrimidine-nucleoside phosphorylase: ppnP.
* D-Ribulose 1-phosphate <=> Glycerone phosphate. D-Ribulose 1-phosphate <=> Glycerone phosphate + Glycolaldehyde (R12696, EC 4.1.2.17). Catalysed by L-fuculose-phosphate aldolase: mtnB (SPTER_13260).
* 4-Hydroxybenzoate + all-trans-Polyprenyl diphosphate <=> 4-Hydroxy-3-polyprenylbenzoate. all-trans-Polyprenyl diphosphate + 4-Hydroxybenzoate <=> 4-Hydroxy-3-polyprenylbenzoate + Diphosphate (R05000, EC 2.5.1.39). Catalysed by 4-hydroxybenzoate polyprenyltransferase: ubiA (SPTER_13610).
* 4-Hydroxy-3-polyprenylbenzoate <=> 2-Polyprenylphenol. 2-Polyprenylphenol + CO2 <=> 4-Hydroxy-3-polyprenylbenzoate (R04985, EC 4.1.1.98). Catalysed by 4-hydroxy-3-polyprenylbenzoate decarboxylase: ubiD_1 (SPTER_13600); flavin prenyltransferase: bsdB_1, ecdB, bsdB_2, bsdB_3.
* Xylitol <=> D-Xylulose. Xylitol + NAD+ <=> D-Xylulose + NADH + H+ (R01896, EC 1.1.1.14). Catalysed by L-iditol 2-dehydrogenase: SPTER_49340.
* Phenylacetic acid <=> Phenylacetyl-CoA. ATP + Phenylacetic acid + CoA <=> AMP + Diphosphate + Phenylacetyl-CoA (R02539, EC 6.2.1.30). Catalysed by phenylacetate-CoA ligase: SPTER_29930, SPTER_43270, SPTER_46480.
* (3S)-3-Hydroxyadipyl-CoA <=> 3-Oxoadipyl-CoA. (3S)-3-Hydroxyadipyl-CoA + NAD+ <=> 3-Oxoadipyl-CoA + NADH + H+ (R06941, EC 1.1.1.157). Catalysed by 3-hydroxybutyryl-CoA dehydrogenase: hbd_1 (SPTER_02690), hbd_2 (SPTER_15930), mmgB_1 (SPTER_25780), hbd_3 (SPTER_28490), SPTER_32380, SPTER_47270, mmgB_2 (SPTER_49570).
* 3,4-Dihydroxy-L-phenylalanine <=> 4,5-seco-Dopa. 3,4-Dihydroxy-L-phenylalanine + Oxygen <=> 4,5-seco-Dopa (R08836, EC 1.13.11.-). Catalysed by 4,5-DOPA dioxygenase extradiol: ygiD (SPTER_30390).
* L-Leucine <=> 4-Methyl-2-oxopentanoate. L-Leucine + 2-Oxoglutarate <=> 4-Methyl-2-oxopentanoate + L-Glutamate (R01090, EC 2.6.1.42). Catalysed by branched-chain amino acid aminotransferase: ilvK, ilvE_1, ilvE_2.
* (S)-3-Hydroxy-3-methylglutaryl-CoA <=> Acetoacetate. (S)-3-Hydroxy-3-methylglutaryl-CoA <=> Acetyl-CoA + Acetoacetate (R01360, EC 4.1.3.4). Catalysed by hydroxymethylglutaryl-CoA lyase: yngG (SPTER_02060).
* D-Fructose 6-phosphate <=> D-Mannose 6-phosphate. D-Mannose 6-phosphate <=> D-Fructose 6-phosphate (R00772, EC 5.3.1.8). Catalysed by mannose-1-phosphate guanylyltransferase / mannose-6-phosphate isomerase: algA.
* CO2 <=> Formylmethanofuran. Formylmethanofuran + 2 Oxidized ferredoxin + H2O <=> Methanofuran + 2 Reduced ferredoxin + CO2 + 2 H+ (R03015, EC 1.2.7.12). Catalysed by formylmethanofuran dehydrogenase subunit E: SPTER_03230.
* Anthraniloyl-CoA <=> 2-Methylquinolin-4-ol. Anthraniloyl-CoA + 2 Malonyl-CoA <=> 2-Methylquinolin-4-ol + 3 CO2 + 3 CoA (R12049, EC 2.3.1.-). Catalysed by acyl carrier protein: acpP_1 (SPTER_15260), acpP_2 (SPTER_17500).
* Indoleglycerol phosphate <=> Indole. Indoleglycerol phosphate <=> Indole + D-Glyceraldehyde 3-phosphate (R02340, EC 4.2.1.20). Catalysed by tryptophan synthase alpha chain: trpA; tryptophan synthase beta chain: trpB.
* Nitrogen <=> Ammonia. 16 ATP + Nitrogen + 8 Reduced ferredoxin + 8 H+ + 16 H2O <=> 16 Orthophosphate + 16 ADP + 8 Oxidized ferredoxin + 2 Ammonia + Hydrogen (R05185, EC 1.18.6.1). Catalysed by nitrogenase delta subunit: anfG (SPTER_11590); nitrogenase molybdenum-iron protein alpha chain: nifD_1 (SPTER_05290), bchN_1 (SPTER_05380), bchB_3 (SPTER_05600), nifD_2 (SPTER_05770), bchN_2 (SPTER_05800), bchN_3 (SPTER_06310), anfD (SPTER_11580), bchB_6 (SPTER_25470), nifD_4 (SPTER_42630); nitrogenase iron protein NifH: nifH1_1 (SPTER_03570), nifH1_2 (SPTER_06460), nifH1_3 (SPTER_11570), nifH1_4 (SPTER_41130), nifH1_5 (SPTER_42660), nifH1_6 (SPTER_48950); nitrogenase molybdenum-iron protein beta chain: chlB (SPTER_05300), nifK_1 (SPTER_05370), nifK_2 (SPTER_05610), anfK_1 (SPTER_05760), nifK_3 (SPTER_05810), bchB_4 (SPTER_06320), anfK_2 (SPTER_11600), nifK_5 (SPTER_42620).
* Acetyl-CoA <=> 5-Methyl-5,6,7,8-tetrahydromethanopterin. Acetyl-CoA + 5,6,7,8-Tetrahydromethanopterin <=> CoA + 5-Methyl-5,6,7,8-tetrahydromethanopterin + CO (R09096). Catalysed by acetyl-CoA decarbonylase/synthase, CODH/ACS complex subunit delta: acsD; acetyl-CoA decarbonylase/synthase, CODH/ACS complex subunit gamma: acsC.
* 2-Oxo-3-hydroxy-4-phosphobutanoate <=> O-Phospho-4-hydroxy-L-threonine. O-Phospho-4-hydroxy-L-threonine + 2-Oxoglutarate <=> 2-Oxo-3-hydroxy-4-phosphobutanoate + L-Glutamate (R05085, EC 2.6.1.52). Catalysed by phosphoserine aminotransferase: serC.
* O-Phospho-4-hydroxy-L-threonine <=> 2-Amino-3-oxo-4-phosphonooxybutyrate. O-Phospho-4-hydroxy-L-threonine + NAD+ <=> 2-Amino-3-oxo-4-phosphonooxybutyrate + NADH + H+ (R05681, EC 1.1.1.262). Catalysed by 4-hydroxythreonine-4-phosphate dehydrogenase: pdxA2_1 (SPTER_01350).
* 2-Amino-3-oxo-4-phosphonooxybutyrate <=> 3-Amino-2-oxopropyl phosphate. 2-Amino-3-oxo-4-phosphonooxybutyrate <=> 3-Amino-2-oxopropyl phosphate + CO2 (R07406, EC 1.1.1.262). Catalysed by 4-hydroxythreonine-4-phosphate dehydrogenase: pdxA2_1.
* Fumarate <=> Succinate. Fumarate + Coenzyme M + Coenzyme B <=> Succinate + Coenzyme M 7-mercaptoheptanoylthreonine-phosphate heterodisulfide (R10660, EC 1.3.4.1). Catalysed by fumarate reductase (CoM/CoB) subunit A: nadB (SPTER_31650).
* D-Glyceraldehyde 3-phosphate <=> 3-Phospho-D-glycerate. D-Glyceraldehyde 3-phosphate + NADP+ + H2O <=> 3-Phospho-D-glycerate + NADPH + H+ (R01058, EC 1.2.1.9). Catalysed by glyceraldehyde-3-phosphate dehydrogenase (NADP+): gapN_2 (SPTER_31260).
* Cadaverine <=> 5-Aminopentanal. Cadaverine + 2-Oxoglutarate <=> 5-Aminopentanal + L-Glutamate (R12214, EC 2.6.1.82). Catalysed by putrescine aminotransferase: pigE (SPTER_28070).
* Thiamin monophosphate <=> Thiamine. Thiamin monophosphate + H2O <=> Thiamine + Orthophosphate (R02135, EC 3.1.3.1, 3.1.3.100). Catalysed by alkaline phosphatase: SPTER_23130; ribosome biogenesis GTPase / thiamine phosphate phosphatase: rsgA (SPTER_19960).
* Thiamine <=> Thiamin diphosphate. ATP + Thiamine <=> AMP + Thiamin diphosphate (R00619, EC 2.7.6.2). Catalysed by thiamine pyrophosphokinase: SPTER_11150.
* 5,6-Dihydrouracil <=> 3-Ureidopropionate. 5,6-Dihydrouracil + H2O <=> 3-Ureidopropionate (R02269, EC 3.5.2.2). Catalysed by dihydropyrimidinase: SPTER_36150.
* (R)-5,6-Dihydrothymine <=> (R)-3-Ureidoisobutyrate. (R)-5,6-Dihydrothymine + H2O <=> (R)-3-Ureidoisobutyrate (R03055, EC 3.5.2.2). Catalysed by dihydropyrimidinase: SPTER_36150.
* (S)-Allantoin <=> Allantoate. (S)-Allantoin + H2O <=> Allantoate (R02425, EC 3.5.2.5). Catalysed by allantoinase: allB_1 (SPTER_11410), allB_2 (SPTER_11420).
* L-Threonine <=> 2-Oxobutanoate. L-Threonine <=> 2-Oxobutanoate + Ammonia (R00996, EC 4.3.1.19). Catalysed by threonine dehydratase: tdcB_1 (SPTER_47710), tdcB_2 (SPTER_49440).
* Pimelate <=> Pimeloyl-CoA. ATP + Pimelate + CoA <=> AMP + Diphosphate + Pimeloyl-CoA (R03209, EC 6.2.1.14). Catalysed by 6-carboxyhexanoate--CoA ligase: bioW (SPTER_12670).
* L-Cystathionine <=> L-Cysteine. L-Cystathionine + H2O <=> L-Cysteine + Ammonia + 2-Oxobutanoate (R01001, EC 4.4.1.1). Catalysed by cystathionine gamma-lyase / homocysteine desulfhydrase: mccB_2 (SPTER_12980).
* 7,8-Dihydroneopterin 3'-triphosphate <=> 6-Pyruvoyltetrahydropterin. 7,8-Dihydroneopterin 3'-triphosphate <=> 6-Pyruvoyltetrahydropterin + Triphosphate (R04286, EC 4.2.3.12). Catalysed by 6-pyruvoyltetrahydropterin/6-carboxytetrahydropterin synthase: SPTER_19720.
* (2S)-3-Sulfolactaldehyde <=> (S)-3-Sulfolactate. (2S)-3-Sulfolactaldehyde + NADP+ + H2O <=> (S)-3-Sulfolactate + NADPH + H+ (R11678, EC 1.2.1.97). Catalysed by 3-sulfolactaldehyde dehydrogenase: gapN_1 (SPTER_01290).
* Ammonia <=> L-Glutamine. ATP + L-Glutamate + Ammonia <=> ADP + Orthophosphate + L-Glutamine (R00253, EC 6.3.1.2). Catalysed by glutamine synthetase: SPTER_22430, glnA (SPTER_22440).
* (2R)-O-Phospho-3-sulfolactate <=> (2R)-3-Sulfolactate. (2R)-O-Phospho-3-sulfolactate + H2O <=> (2R)-3-Sulfolactate + Orthophosphate (R05789, EC 3.1.3.71). Catalysed by 2-phosphosulfolactate phosphatase: comB (SPTER_43670).
* D-glycero-beta-D-manno-Heptose 7-phosphate <=> D-glycero-beta-D-manno-Heptose 1,7-bisphosphate. ATP + D-glycero-beta-D-manno-Heptose 7-phosphate <=> ADP + D-glycero-beta-D-manno-Heptose 1,7-bisphosphate (R05646, EC 2.7.1.167). Catalysed by D-glycero-beta-D-manno-heptose-7-phosphate kinase: rfaE (SPTER_34690).
* D-glycero-beta-D-manno-Heptose 1-phosphate <=> ADP-D-glycero-beta-D-manno-heptose. ATP + D-glycero-beta-D-manno-Heptose 1-phosphate <=> Diphosphate + ADP-D-glycero-beta-D-manno-heptose (R05644, EC 2.7.7.70). Catalysed by D-glycero-beta-D-manno-heptose 1-phosphate adenylyltransferase: SPTER_34680.
* Propanoyl-CoA <=> Propenoyl-CoA. Electron-transferring flavoprotein + Propanoyl-CoA <=> Reduced electron-transferring flavoprotein + Propenoyl-CoA (R04432, EC 1.3.8.1). Catalysed by butyryl-CoA dehydrogenase: SPTER_02660, acdA_3, acdA_5, SPTER_47310.
* O-Phospho-L-homoserine <=> L-Threonine. O-Phospho-L-homoserine + H2O <=> L-Threonine + Orthophosphate (R01466, EC 4.2.3.1). Catalysed by threonine synthase: thrC_1 (SPTER_01880), thrC_2 (SPTER_05460), thrC_3 (SPTER_25110).
* L-Serine <=> Pyruvate. L-Serine <=> Pyruvate + Ammonia (R00220, EC 4.3.1.17, 4.3.1.19). Catalysed by L-serine dehydratase: sdhB_1 (SPTER_14830), sdhA_1 (SPTER_14840), SPTER_39150, SPTER_39380; threonine dehydratase: tdcB_1, tdcB_2.
* 8-Amino-7-(carboxyamino)nonanoate <=> Dethiobiotin. 8-Amino-7-(carboxyamino)nonanoate + ATP <=> Dethiobiotin + ADP + Orthophosphate (R12934, EC 6.3.3.3). Catalysed by dethiobiotin synthetase: bioD1.
* UDP-2-acetamido-3-amino-2,3-dideoxy-alpha-D-glucuronate <=> UDP-2,3-diacetamido-2,3-dideoxy-alpha-D-glucuronate. Acetyl-CoA + UDP-2-acetamido-3-amino-2,3-dideoxy-alpha-D-glucuronate <=> CoA + UDP-2,3-diacetamido-2,3-dideoxy-alpha-D-glucuronate (R10100, EC 2.3.1.201). Catalysed by UDP-2-acetamido-3-amino-2,3-dideoxy-glucuronate N-acetyltransferase: fdtC (SPTER_42260).
* Decaprenol phosphate + UDP-N-acetyl-D-glucosamine <=> GlcNAc-pyrophosphoryldecaprenol. UDP-N-acetyl-D-glucosamine + Decaprenol phosphate <=> UMP + GlcNAc-pyrophosphoryldecaprenol (R12075, EC 2.7.8.35). Catalysed by UDP-GlcNAc:undecaprenyl-phosphate/decaprenyl-phosphate GlcNAc-1-phosphate transferase: tagO (SPTER_35400).
* 1D-myo-Inositol 3-phosphate <=> myo-Inositol. 1D-myo-Inositol 3-phosphate + H2O <=> myo-Inositol + Orthophosphate (R01187, EC 3.1.3.25). Catalysed by myo-inositol-1(or 4)-monophosphatase: SPTER_24540.
* Sulfite <=> Hydrogen sulfide. Hydrogen sulfide + 3 NADP+ + 3 H2O <=> Sulfite + 3 NADPH + 3 H+ (R00858, EC 1.8.1.2). Catalysed by anaerobic sulfite reductase subunit C: ndhI_1 (SPTER_02730), asrC (SPTER_04630).
* 1-Acyl-sn-glycerol 3-phosphate <=> Phosphatidate. Phosphatidate + CoA <=> 1-Acyl-sn-glycerol 3-phosphate + Acyl-CoA (R02241, EC 2.3.1.51). Catalysed by 1-acyl-sn-glycerol-3-phosphate acyltransferase: plsC (SPTER_20820).
* 4-Aminobutanoate <=> Succinate semialdehyde. 4-Aminobutanoate + 2-Oxoglutarate <=> Succinate semialdehyde + L-Glutamate (R01648, EC 2.6.1.19). Catalysed by 4-aminobutyrate aminotransferase / (S)-3-amino-2-methylpropionate transaminase / 5-aminovalerate transaminase: davT.
* Methanol <=> 2-(Methylthio)ethanesulfonate. Methanol + Coenzyme M <=> 2-(Methylthio)ethanesulfonate + H2O (R09098, EC 2.1.1.90). Catalysed by methanol---5-hydroxybenzimidazolylcobamide Co-methyltransferase: SPTER_30470.
* alpha-D-Glucose 6-phosphate <=> D-Glucose 1-phosphate. D-Glucose 1-phosphate <=> alpha-D-Glucose 6-phosphate (R00959, EC 5.4.2.2). Catalysed by phosphomannomutase / phosphoglucomutase: algC_2.
* L-Ornithine <=> D-Ornithine (R00672, EC 5.1.1.10, 5.1.1.12). Catalysed by ornithine racemase: orr (SPTER_09500); amino-acid racemase: ygeA_1.
* L-Arogenate <=> L-Phenylalanine. L-Arogenate <=> L-Phenylalanine + H2O + CO2 (R00691, EC 4.2.1.51). Catalysed by prephenate dehydratase: pheA.
* L-Glutamate 5-semialdehyde <=> L-Glutamate. L-Glutamate 5-semialdehyde + NADP+ + H2O <=> L-Glutamate + NADPH + H+ (R13148, EC 1.2.1.88). Catalysed by 1-pyrroline-5-carboxylate dehydrogenase: rocA (SPTER_02710).
* CO <=> Acetyl-CoA. Acetyl-CoA + Tetrahydrosarcinapterin <=> CoA + 5-Methyl-H4SPT + CO (R10219). Catalysed by acetyl-CoA decarbonylase/synthase, CODH/ACS complex subunit delta: acsD; acetyl-CoA decarbonylase/synthase, CODH/ACS complex subunit gamma: acsC.
* Hexadecanoic acid <=> Palmitoyl-CoA. ATP + Hexadecanoic acid + CoA <=> AMP + Palmitoyl-CoA + Diphosphate (R01280, EC 6.2.1.3). Catalysed by long-chain-fatty-acid---CoA ligase: lcfB_1 (SPTER_09790), lcfB_2 (SPTER_41460).
* Ubiquinone + NADH + H+ => Ubiquinol + NAD+. Ubiquinone + NADH + H+ + 4 H+ <=> Ubiquinol + NAD+ + 4 H+ (R11945, EC 7.1.1.2). Catalysed by NADH-quinone oxidoreductase subunit E: hndA (SPTER_13800), SPTER_14050; NADH-quinone oxidoreductase subunit F: hndC_1 (SPTER_13810).
* D-Ribose 5-phosphate <=> 5-Phospho-alpha-D-ribose 1-diphosphate. ATP + D-Ribose 5-phosphate <=> AMP + 5-Phospho-alpha-D-ribose 1-diphosphate (R01049, EC 2.7.6.1). Catalysed by ribose-phosphate pyrophosphokinase: prs (SPTER_47730).
* 2-Oxoadipate <=> Glutaryl-CoA. 2-Oxoadipate + CoA + NAD+ <=> Glutaryl-CoA + CO2 + NADH + H+ (R01933, EC 1.2.1.-). Catalysed by dihydrolipoyl dehydrogenase: lpd.
* Succinyl-CoA <=> Succinate. Succinyl-CoA + Acetate <=> Acetyl-CoA + Succinate (R10343, EC 2.8.3.18). Catalysed by succinyl-CoA:acetate CoA-transferase: cat1 (SPTER_14110).
* Malonyl-[acyl-carrier protein] + Hexadecanoyl-[acp] <=> 3-Oxostearoyl-[acp]. Hexadecanoyl-[acp] + Malonyl-[acyl-carrier protein] <=> 3-Oxostearoyl-[acp] + Acyl-carrier protein + CO2 (R07762, EC 2.3.1.179). Catalysed by 3-oxoacyl-[acyl-carrier-protein] synthase II: fabF.
* 3-Oxostearoyl-[acp] <=> (3R)-3-Hydroxyoctadecanoyl-[acyl-carrier protein]. 3-Oxostearoyl-[acp] + NADPH + H+ <=> (3R)-3-Hydroxyoctadecanoyl-[acyl-carrier protein] + NADP+ (R07763, EC 1.1.1.100). Catalysed by 3-oxoacyl-[acyl-carrier protein] reductase: fabG_2, fabG_3, fabG_4.
* (3R)-3-Hydroxyoctadecanoyl-[acyl-carrier protein] <=> (2E)-Octadecenoyl-[acp]. (3R)-3-Hydroxyoctadecanoyl-[acyl-carrier protein] <=> (2E)-Octadecenoyl-[acp] + H2O (R07764, EC 2.3.1.-, 4.2.1.-). Catalysed by 3-hydroxyacyl-[acyl-carrier-protein] dehydratase: fabZ.
* (2E)-Octadecenoyl-[acp] <=> Octadecanoyl-[acyl-carrier protein]. (2E)-Octadecenoyl-[acp] + NADH + H+ <=> Octadecanoyl-[acyl-carrier protein] + NAD+ (R07765, EC 1.3.1.9). Catalysed by enoyl-[acyl-carrier protein] reductase II: SPTER_00020, SPTER_17470.
* Octanoic acid <=> [Lipoyl-carrier protein E2]-N6-octanoyl-L-lysine. ATP + Octanoic acid + Lipoyl-carrier protein E2 <=> [Lipoyl-carrier protein E2]-N6-octanoyl-L-lysine + AMP + Diphosphate (R12429, EC 6.3.1.20). Catalysed by lipoate---protein ligase: lipM_1 (SPTER_30030), lipM_2 (SPTER_30080).
* CoA <=> Acyl-carrier protein. CoA + Apo-[acyl-carrier protein] <=> Adenosine 3',5'-bisphosphate + Acyl-carrier protein (R01625, EC 2.7.8.7, 2.7.8.-). Catalysed by holo-[acyl-carrier protein] synthase: acpS (SPTER_08460); 4'-phosphopantetheinyl transferase: sfp (SPTER_12190).
* Butanoyl-CoA <=> Acetoacetyl-CoA. Butanoyl-CoA + Acetoacetate <=> Butanoic acid + Acetoacetyl-CoA (R01365, EC 2.8.3.9). Catalysed by acetate CoA/acetoacetate CoA-transferase alpha subunit: atoD_1 (SPTER_04980), atoD_2 (SPTER_16100), atoD_3 (SPTER_25720), atoD_4 (SPTER_28450), atoD_5 (SPTER_39590); acetate CoA/acetoacetate CoA-transferase beta subunit: atoA_1 (SPTER_04990), atoA_2 (SPTER_16110), atoA_3 (SPTER_25710), atoA_4 (SPTER_28440), atoA_5 (SPTER_39600).
* Acetoacetyl-CoA <=> Acetoacetate. Acetoacetyl-CoA + Acetate <=> Acetoacetate + Acetyl-CoA (R01359, EC 2.8.3.8). Catalysed by acetate CoA/acetoacetate CoA-transferase alpha subunit: atoD_1, atoD_2, atoD_3, atoD_4, atoD_5; acetate CoA/acetoacetate CoA-transferase beta subunit: atoA_1, atoA_2, atoA_3, atoA_4, atoA_5.
* Acetoacetyl-CoA <=> (S)-3-Hydroxybutanoyl-CoA. (S)-3-Hydroxybutanoyl-CoA + NADP+ <=> Acetoacetyl-CoA + NADPH + H+ (R01976, EC 1.1.1.157). Catalysed by 3-hydroxybutyryl-CoA dehydrogenase: hbd_1, hbd_2, mmgB_1, hbd_3, SPTER_32380, SPTER_47270, mmgB_2.
* 3-Oxopropanoate <=> beta-Alanine. beta-Alanine + 2-Oxoglutarate <=> 3-Oxopropanoate + L-Glutamate (R00908, EC 2.6.1.19). Catalysed by 4-aminobutyrate aminotransferase / (S)-3-amino-2-methylpropionate transaminase / 5-aminovalerate transaminase: davT.
* Propanoyl-CoA <=> Propanoyl phosphate. Propanoyl-CoA + Orthophosphate <=> Propanoyl phosphate + CoA (R00921, EC 2.3.1.8). Catalysed by putative phosphotransacetylase: pduL_1, pduL_2.
* Fumarate <=> L-Aspartate. L-Aspartate <=> Fumarate + Ammonia (R00490, EC 4.3.1.1). Catalysed by aspartate ammonia-lyase: aspA (SPTER_45520).
* L-Glutamate <=> L-Glutamine. L-Glutamine + H2O <=> L-Glutamate + Ammonia (R00256, EC 6.3.5.5). Catalysed by carbamoyl-phosphate synthase large subunit: carB; carbamoyl-phosphate synthase small subunit: carA_2.
* 2-Oxoglutaramate <=> 2-Oxoglutarate. 2-Oxoglutaramate + H2O <=> 2-Oxoglutarate + Ammonia (R00269, EC 3.5.1.3). Catalysed by omega-amidase: yafV (SPTER_16400), nit1 (SPTER_35550).
* L-Glutamate <=> D-Glutamate (R00260, EC 5.1.1.3). Catalysed by glutamate racemase: murI_1 (SPTER_10540), murI_2 (SPTER_11040), yrpC (SPTER_41610).
* 2-Oxoglutarate <=> L-Glutamate. 2 L-Glutamate + NADP+ <=> L-Glutamine + 2-Oxoglutarate + NADPH + H+ (R00114, EC 1.4.1.13). Catalysed by glutamate synthase (NADPH) large chain: SPTER_45400; glutamate synthase (NADPH) small chain: gltD.
* L-Glutamate <=> (S)-1-Pyrroline-5-carboxylate. (S)-1-Pyrroline-5-carboxylate + NAD+ + 2 H2O <=> L-Glutamate + NADH + H+ (R00707, EC 1.2.1.88). Catalysed by 1-pyrroline-5-carboxylate dehydrogenase: rocA.
* 2-Oxoglutarate <=> L-Glutamate. L-Glutamate + NAD+ + H2O <=> 2-Oxoglutarate + Ammonia + NADH + H+ (R00243, EC 1.4.1.2). Catalysed by glutamate dehydrogenase: gdhA (SPTER_35660).
* L-erythro-4-Hydroxyglutamate <=> L-1-Pyrroline-3-hydroxy-5-carboxylate. L-1-Pyrroline-3-hydroxy-5-carboxylate + NAD+ + 2 H2O <=> L-erythro-4-Hydroxyglutamate + NADH + H+ (R04444, EC 1.2.1.88). Catalysed by 1-pyrroline-5-carboxylate dehydrogenase: rocA.
* L-erythro-4-Hydroxyglutamate <=> L-1-Pyrroline-3-hydroxy-5-carboxylate. L-1-Pyrroline-3-hydroxy-5-carboxylate + NADP+ + 2 H2O <=> L-erythro-4-Hydroxyglutamate + NADPH + H+ (R04445, EC 1.2.1.88). Catalysed by 1-pyrroline-5-carboxylate dehydrogenase: rocA.
* L-erythro-4-Hydroxyglutamate <=> L-4-Hydroxyglutamate semialdehyde. L-erythro-4-Hydroxyglutamate + NADH + H+ <=> L-4-Hydroxyglutamate semialdehyde + NAD+ + H2O (R05051, EC 1.2.1.88). Catalysed by 1-pyrroline-5-carboxylate dehydrogenase: rocA.
* (4R)-4-Hydroxy-2-oxoglutarate <=> L-erythro-4-Hydroxyglutamate. D-Aspartate + (4R)-4-Hydroxy-2-oxoglutarate <=> Oxaloacetate + L-erythro-4-Hydroxyglutamate (R05053, EC 2.6.1.21). Catalysed by D-alanine transaminase: dat (SPTER_23670).
* Glyoxylate <=> Glycolate. Glycolate + Acceptor <=> Glyoxylate + Reduced acceptor (R00476, EC 1.1.99.14). Catalysed by glycolate dehydrogenase FAD-linked subunit: SPTER_03110, SPTER_04220, SPTER_04240, SPTER_14810, SPTER_30060, SPTER_38530; glycolate dehydrogenase iron-sulfur subunit: lutA_1, lutA_3, lutA_4, lutA_6.
* Glycolaldehyde <=> Glycolate. Glycolaldehyde + NAD+ + H2O <=> Glycolate + NADH + H+ (R01333, EC 1.2.1.21). Catalysed by lactaldehyde dehydrogenase / glycolaldehyde dehydrogenase: aldA (SPTER_46420).
* Pyridoxine <=> Pyridoxine phosphate. ATP + Pyridoxine <=> ADP + Pyridoxine phosphate (R01909, EC 2.7.1.35). Catalysed by pyridoxine kinase: pdxK (SPTER_04170).
* Glycine <=> L-Threonine. L-Threonine <=> Glycine + Acetaldehyde (R00751, EC 4.1.2.48). Catalysed by threonine aldolase: ltaE (SPTER_07470), ltaA (SPTER_24380).
* Ammonia <=> Hydroxylamine. Ammonia + NAD+ + H2O <=> Hydroxylamine + NADH + H+ (R00143, EC 1.7.99.1). Catalysed by hydroxylamine reductase: hcp (SPTER_23210).
* Ammonia <=> Carbamoyl phosphate. ATP + Ammonia + HCO3- <=> ADP + Carbamoyl phosphate + H2O (R00150, EC 2.7.2.2). Catalysed by carbamate kinase: arcC1_1 (SPTER_11490), arcC1_2 (SPTER_36220).
* L-Aspartate <=> D-Aspartate (R00491, EC 5.1.1.13). Catalysed by aspartate racemase: ygeA_2 (SPTER_46660).
* alpha-D-Ribose 1,2-cyclic phosphate 5-phosphate <=> D-Ribose 1,5-bisphosphate. alpha-D-Ribose 1,2-cyclic phosphate 5-phosphate + H2O <=> D-Ribose 1,5-bisphosphate (R10205, EC 3.1.4.55). Catalysed by phosphoribosyl 1,2-cyclic phosphate phosphodiesterase: phnP (SPTER_30770).
* (S)-Lactate <=> Lactoyl-CoA. Lactoyl-CoA + Propanoate <=> (S)-Lactate + Propanoyl-CoA (R01449, EC 2.8.3.1). Catalysed by propionate CoA-transferase: carA_1 (SPTER_03800), carA_3 (SPTER_32530), carA_4 (SPTER_47330), carA_5 (SPTER_49580).
* (S)-Lactate <=> (R)-Lactate (R01450, EC 5.1.2.1). Catalysed by lactate racemase: larA_2 (SPTER_02940), larA_3 (SPTER_29180), larA_4 (SPTER_36590), larA_5 (SPTER_38540), larA_6 (SPTER_42080), larA_7 (SPTER_47210).
* Methylglyoxal <=> Pyruvate. Methylglyoxal + NAD+ + H2O <=> Pyruvate + NADH + H+ (R00203, EC 1.2.1.22). Catalysed by lactaldehyde dehydrogenase / glycolaldehyde dehydrogenase: aldA.
* Pyruvate <=> (S)-Lactate. (S)-Lactate + NAD+ <=> Pyruvate + NADH + H+ (R00703, EC 1.1.1.27). Catalysed by L-lactate dehydrogenase: ldh_1 (SPTER_30650).
* Pyruvate <=> L-Cysteine. L-Cysteine + H2O <=> Hydrogen sulfide + Pyruvate + Ammonia (R00782, EC 4.4.1.1, 4.4.1.13). Catalysed by cysteine-S-conjugate beta-lyase: metC; cysteine-S-conjugate beta-lyase: patB; cystathionine gamma-lyase / homocysteine desulfhydrase: mccB_2.
* L-Cystine <=> Thiocysteine. L-Cystine + H2O <=> Pyruvate + Ammonia + Thiocysteine (R02408, EC 4.4.1.1, 4.4.1.13). Catalysed by cysteine-S-conjugate beta-lyase: metC; cysteine-S-conjugate beta-lyase: patB; cystathionine gamma-lyase / homocysteine desulfhydrase: mccB_2.
* Pyruvate <=> D-Alanine. D-Alanine + 2-Oxoglutarate <=> Pyruvate + D-Glutamate (R01148, EC 2.6.1.21). Catalysed by D-alanine transaminase: dat.
* D-Alanine <=> D-Alanyl-D-alanine. ATP + 2 D-Alanine <=> ADP + Orthophosphate + D-Alanyl-D-alanine (R01150, EC 6.3.2.4). Catalysed by D-alanine-D-alanine ligase: ddlB (SPTER_17110), ddlA (SPTER_38130).
* Pyruvate <=> D-Alanine. D-Amino acid + Pyruvate <=> 2-Oxo acid + D-Alanine (R01344, EC 2.6.1.21). Catalysed by D-alanine transaminase: dat.
* Pyruvate <=> Mercaptopyruvate. Mercaptopyruvate + Thioredoxin <=> Hydrogen sulfide + Pyruvate + Thioredoxin disulfide (R03105, EC 2.8.1.2). Catalysed by thiosulfate/3-mercaptopyruvate sulfurtransferase: SPTER_30960.
* L-Cysteine <=> D-Cysteine (R00903, EC 5.1.1.10). Catalysed by amino-acid racemase: ygeA_1.
* D-Cysteine <=> Pyruvate. D-Cysteine + H2O <=> Hydrogen sulfide + Ammonia + Pyruvate (R01874, EC 4.4.1.15). Catalysed by D-cysteine desulfhydrase: dcyD (SPTER_01940).
* L-Cysteine + [Enzyme]-cysteine <=> [Enzyme]-S-sulfanylcysteine. [Enzyme]-cysteine + L-Cysteine <=> [Enzyme]-S-sulfanylcysteine + L-Alanine (R07460, EC 2.8.1.7). Catalysed by cysteine desulfurase: iscS_1 (SPTER_21710), iscS_2 (SPTER_32210).
* 2-Hydroxyethanesulfonate <=> Acetaldehyde. 2-Hydroxyethanesulfonate <=> Acetaldehyde + Sulfite (R12763, EC 4.4.1.38). Catalysed by isethionate sulfite-lyase: cutC_1 (SPTER_02740), cutC_2 (SPTER_04740); isethionate sulfite-lyase activating enzyme: csdA (SPTER_02750), cutD_1 (SPTER_04750).
